Pathway: Homologous recombination - Mesorhizobium sp. WSM4904
KEGG pathway mews03440
Organism: Mesorhizobium sp. WSM4904 (Prokaryotes > Bacteria > Alphaproteobacteria > Mesorhizobium)
Derived from the reference map by orthology, which does not show that the pathway is active here.
Only part of this genome's gene assignments is listed here.
Class: Genetic Information Processing > Replication and repair

## Genes
  pnp (QAZ47_00095): polyribonucleotide nucleotidyltransferase [K00962; EC 2.7.7.8]
  ruvC (QAZ47_07880): crossover junction endodeoxyribonuclease RuvC [K01159; EC 3.1.21.10]
  dnaG (QAZ47_13675): DNA primase [K02316; EC 2.7.7.101]
  polA (QAZ47_10295): DNA polymerase I [K02335; EC 2.7.7.7]
  dnaE (QAZ47_18695): DNA polymerase III subunit alpha [K02337; EC 2.7.7.7]
  dnaN (QAZ47_00010): DNA polymerase III subunit beta [K02338; EC 2.7.7.7]
  holA (QAZ47_04140): DNA polymerase III subunit delta [K02340; EC 2.7.7.7]
  QAZ47_21410: DNA polymerase III subunit delta' [K02341; EC 2.7.7.7]
  dnaQ (QAZ47_04060): DNA polymerase III subunit epsilon [K02342; EC 2.7.7.7]
  QAZ47_20060: single-stranded DNA-binding protein [K03111]
  ruvB (QAZ47_07900): holliday junction DNA helicase RuvB [K03551; EC 5.6.2.4]
  recA (QAZ47_19395): recombination protein RecA [K03553]
  recO (QAZ47_26660): DNA repair protein RecO (recombination protein O) [K03584]
  recF (QAZ47_00015): DNA replication and repair protein RecF [K03629]
  recN (QAZ47_16515): DNA repair protein RecN (Recombination protein N) [K03631]
  recQ (QAZ47_05610): ATP-dependent DNA helicase RecQ [K03654; EC 5.6.2.4]
  recG (QAZ47_18855): ATP-dependent DNA helicase RecG [K03655; EC 5.6.2.4]
  QAZ47_16630: UvrD-helicase domain-containing protein [K03657; EC 5.6.2.4]
  QAZ47_05490: primosomal protein N' [K04066; EC 5.6.2.4]
  recJ (QAZ47_18475): single-stranded-DNA-specific exonuclease [K07462; EC 3.1.-.-]
  addA (QAZ47_02800): ATP-dependent helicase/nuclease subunit A [K16898; EC 5.6.2.4, 3.1.-.-]
  addB (QAZ47_02795): ATP-dependent helicase/nuclease subunit B [K16899; EC 5.6.2.4, 3.1.-.-]
